TannulataAnkara (maureencarey/paradigm): Butanoate metabolism
Organism: an organism or community that the file does not name
3 reactions and 1 gene.
The model file names no subsystems; reactions are grouped by the subsystem or pathway that their identifiers have in BiGG, VMH, KEGG or MetaCyc, so a group may be only a fragment of its pathway.

1. Butanol synthase (NADPH), EC 1.1.1.-
   Butanal + H+ + Nicotinamide adenine dinucleotide phosphate - reduced => 1-Butanol + Nicotinamide adenine dinucleotide phosphate  (cytosol)
   Genes: TA10925-t26_1-p1

2. Butanol synthase, EC 1.1.1.-
   Butanal + H+ + Nicotinamide adenine dinucleotide - reduced => 1-Butanol + Nicotinamide adenine dinucleotide  (cytosol)
   Genes: TA10925-t26_1-p1

3. HCO3 equilibration reaction, EC 4.2.1.1
   CO2 + H2O => H+ + Bicarbonate  (cytosol)